Fatty acid oxidation in Mus musculus (part 22 of 22)
Subsystem of Astrocyte with PAP GSMM (SchroederLabWSU/ecMMU1868-TPS), a genome-scale metabolic model of Mus musculus. It holds 2837 reactions and 84 genes.

reaction | equation | compartment | EC | gene rule | PMID
Transport of w-hydroxydecanoic acid by diffusion (reversible) | W-Hydroxydecanoicacid [cytoplasm] -> W-Hydroxydecanoicacid [endoplasmic_reticulum] | several | - | - | -
Uptake of docosanoic acid by cells by diffusion | Docosanoic Acid [extracellular] -> Docosanoic Acid [cytoplasm] | several | - | - | -
Uptake of docosanoic acid by cells by diffusion (reversible) | Docosanoic Acid [cytoplasm] -> Docosanoic Acid [extracellular] | several | - | - | -
Transport of Docosanoic Acid by Diffusion | Docosanoic Acid [cytoplasm] -> Docosanoic Acid [endoplasmic_reticulum] | several | - | - | -
Transport of Docosanoic Acid by Diffusion (reversible) | Docosanoic Acid [endoplasmic_reticulum] -> Docosanoic Acid [cytoplasm] | several | - | - | -
Activation of docosanoic acid for transport | Adenosine Triphosphate + Coenzyme A + Docosanoic Acid + 386.645 prot_D3YZ56 -> Adenosine Monophosphate + Docosanoyl Coenzyme A + Diphosphate | cytoplasm | - | Acsbg1 | -
Activation of docosanoic acid for transport | Adenosine Triphosphate + Coenzyme A + Docosanoic Acid + 11.2521 prot_Q2XU92 -> Adenosine Monophosphate + Docosanoyl Coenzyme A + Diphosphate | cytoplasm | - | Acsbg2 | -
Fatty Acid Omega Oxidation by Hydroxylases (C22->C22Dc), Endoplasmatic Reticulum | Docosanoic Acid [endoplasmic_reticulum] + 2 Proton [endoplasmic_reticulum] + 3 Nicotinamide Adenine Dinucleotide Phosphate - Reduced [endoplasmic_reticulum] + 3 Oxygen [endoplasmic_reticulum] + 38.9664 prot_Q99N16 [cytoplasm] + 38.9534 prot_Q99N19 [cytoplasm] -> Docosanedioicacid [endoplasmic_reticulum] + 4 Water [endoplasmic_reticulum] + 3 Nicotinamide Adenine Dinucleotide Phosphate [endoplasmic_reticulum] | several | - | Cyp4f18 and Cyp4f13 | -
Transport of Docosanedioic Acid by Diffusion | Docosanedioicacid [endoplasmic_reticulum] -> Docosanedioicacid [cytoplasm] | several | - | - | -
Transport of Docosanedioic Acid by Diffusion (reversible) | Docosanedioicacid [cytoplasm] -> Docosanedioicacid [endoplasmic_reticulum] | several | - | - | -
Excretion of Docosanedioic Acid | Docosanedioicacid [cytoplasm] -> Docosanedioicacid [extracellular] | several | - | - | -
Excretion of Docosanedioic Acid (reversible) | Docosanedioicacid [extracellular] -> Docosanedioicacid [cytoplasm] | several | - | - | -
Fatty Acid Omega Oxidation (C22->W-Ohc22), Endoplasmatic Reticulum | Docosanoic Acid [endoplasmic_reticulum] + Proton [endoplasmic_reticulum] + Nicotinamide Adenine Dinucleotide Phosphate - Reduced [endoplasmic_reticulum] + Oxygen [endoplasmic_reticulum] + 38.9664 prot_Q99N16 [cytoplasm] + 38.9534 prot_Q99N19 [cytoplasm] -> Water [endoplasmic_reticulum] + Nicotinamide Adenine Dinucleotide Phosphate [endoplasmic_reticulum] + W-Hydroxydocosanoicacid [endoplasmic_reticulum] | several | - | Cyp4f18 and Cyp4f13 | -
Transport of W-Hydroxydocosanoic Acid by Diffusion | W-Hydroxydocosanoicacid [endoplasmic_reticulum] -> W-Hydroxydocosanoicacid [cytoplasm] | several | - | - | -
Fatty Acid Omega Oxidation (W-Ohc22->C22Dc) | Water + 2 Nicotinamide Adenine Dinucleotide + W-Hydroxydocosanoicacid + 0.578729 prot_A0A0G2JDX2 + 5.12172 prot_B1ATI0 -> Docosanedioicacid + 3 Proton + 2 Nicotinamide Adenine Dinucleotide - Reduced | cytoplasm | - | Adh5 and Aldh3a2 | -
Transport of W-Hydroxydocosanoic Acid by Diffusion (reversible) | W-Hydroxydocosanoicacid [cytoplasm] -> W-Hydroxydocosanoicacid [endoplasmic_reticulum] | several | - | - | -
Electron transfer flavoprotein | Electron Transfer Flavoprotein Oxidized [mitochondrion] + Flavin Adenine Dinucleotide Reduced [mitochondrion] + 0.121282 prot_A0A0U1RNK9 [cytoplasm] + 0.220204 prot_Q99LC5 [cytoplasm] -> Electron Transfer Flavoprotein Reduced [mitochondrion] + Flavin Adenine Dinucleotide Oxidized [mitochondrion] | several | - | Etfb and Etfa | -
Electron transfer flavoprotein-ubiquinone oxidoreductase | Electron Transfer Flavoprotein Reduced [mitochondrion] + 0.0690617 prot_Q6PF96 [cytoplasm] + Ubiquinone-10 [mitochondrion] -> Electron Transfer Flavoprotein Oxidized [mitochondrion] + Ubiquinol-10 [mitochondrion] | several | - | Etfdh | -
Fatty-acid-CoA thioesterase (dodecanoate) | Lauroyl Coenzyme A + Water + 214.153 prot_G8DXH6 -> Coenzyme A + Dodecanoic Acid + Proton | cytoplasm | 3.1.2.2 | Acot7 | -
Fatty-acid-CoA thioesterase (dodecanoate) | Lauroyl Coenzyme A + Water + 0.154952 prot_Q6P2K2 -> Coenzyme A + Dodecanoic Acid + Proton | cytoplasm | 3.1.2.2 | Acot2 | -
Fatty-acid-CoA thioesterase (dodecanoate) | Lauroyl Coenzyme A + Water + 0.145091 prot_Q91X34 -> Coenzyme A + Dodecanoic Acid + Proton | cytoplasm | 3.1.2.2 | Baat | -
Fatty-acid-CoA thioesterase (dodecanoate) | Lauroyl Coenzyme A + Water + 5.04168 prot_A0A1Y7VK62 -> Coenzyme A + Dodecanoic Acid + Proton | cytoplasm | 3.1.2.2 | Acot4 | -
Fatty-acid-CoA thioesterase (dodecanoate) | Lauroyl Coenzyme A + Water + 1.42252 prot_A0A1Y7VMZ4 -> Coenzyme A + Dodecanoic Acid + Proton | cytoplasm | 3.1.2.2 | Acot3 | -
Fatty-acid-CoA thioesterase (dodecanoate) | Lauroyl Coenzyme A + Water + 3.06292 prot_B2RTE4 -> Coenzyme A + Dodecanoic Acid + Proton | cytoplasm | 3.1.2.2 | Acot6 | -
Fatty-acid-CoA thioesterase (hexadecanoate) | Water + Palmitoyl Coenzyme A (N-C16:0 Coenzyme A) + 0.915963 prot_standard -> Coenzyme A + Proton + Hexadecanoate (N-C16:0) | cytoplasm | 3.1.2.2, 3.1.2.22 | - | -
Fatty acid  CoA ligase  hexadecanoate | Adenosine Triphosphate + Coenzyme A + Hexadecanoate (N-C16:0) + 14.3669 prot_D3Z4I4 -> Adenosine Monophosphate + Palmitoyl Coenzyme A (N-C16:0 Coenzyme A) + Diphosphate | cytoplasm | 6.2.1.3 | Acsl3 | -
Fatty acid  CoA ligase  hexadecanoate | Adenosine Triphosphate + Coenzyme A + Hexadecanoate (N-C16:0) + 2457.99 prot_A0A286YCF3 -> Adenosine Monophosphate + Palmitoyl Coenzyme A (N-C16:0 Coenzyme A) + Diphosphate | cytoplasm | 6.2.1.3 | Acsl5 | -
Fatty acid  CoA ligase  hexadecanoate | Adenosine Triphosphate + Coenzyme A + Hexadecanoate (N-C16:0) + 0.00151309 prot_A0A1B0GRS8 -> Adenosine Monophosphate + Palmitoyl Coenzyme A (N-C16:0 Coenzyme A) + Diphosphate | cytoplasm | 6.2.1.3 | Acsl1 | -
Fatty acid  CoA ligase  hexadecanoate | Adenosine Triphosphate + Coenzyme A + Hexadecanoate (N-C16:0) + 1.50764 prot_Q9QUJ7 -> Adenosine Monophosphate + Palmitoyl Coenzyme A (N-C16:0 Coenzyme A) + Diphosphate | cytoplasm | 6.2.1.3 | Acsl4 | -
Fatty acid  CoA ligase  hexadecanoate | Adenosine Triphosphate + Coenzyme A + Hexadecanoate (N-C16:0) + 12.4655 prot_Q2XU92 -> Adenosine Monophosphate + Palmitoyl Coenzyme A (N-C16:0 Coenzyme A) + Diphosphate | cytoplasm | 6.2.1.3 | Acsbg2 | -
Fatty-acid-CoA thioesterase (hexadecenoate) | Water + Palmitoleyl Coenzyme A + 214.153 prot_G8DXH6 -> Coenzyme A + Proton + Hexadecenoate (N-C16:1) | cytoplasm | - | Acot7 | -
Fatty acid  CoA ligase  hexadecenoate | Adenosine Triphosphate + Coenzyme A + Hexadecenoate (N-C16:1) + 0.00151309 prot_A0A1B0GRS8 -> Adenosine Monophosphate + Palmitoleyl Coenzyme A + Diphosphate | cytoplasm | - | Acsl1 | -
Fatty-acid-CoA thioesterase (hexadecenoate) | Water + Palmitoleyl Coenzyme A + 0.154952 prot_Q6P2K2 -> Coenzyme A + Proton + Hexadecenoate (N-C16:1) | cytoplasm | - | Acot2 | -
Fatty acid  CoA ligase  hexadecenoate | Adenosine Triphosphate + Coenzyme A + Hexadecenoate (N-C16:1) + 8.96209 prot_Q2XU92 -> Adenosine Monophosphate + Palmitoleyl Coenzyme A + Diphosphate | cytoplasm | - | Acsbg2 | -
Fatty-acid-CoA thioesterase (hexadecenoate) | Water + Palmitoleyl Coenzyme A + 0.145091 prot_Q91X34 -> Coenzyme A + Proton + Hexadecenoate (N-C16:1) | cytoplasm | - | Baat | -
EC:6.2.1.3 | Adenosine Triphosphate + Coenzyme A + Hexadecenoate (N-C16:1) + 1.50764 prot_Q9QUJ7 -> Adenosine Monophosphate + Trans-Hexadec-2-Enoyl Coenzyme A + Diphosphate | cytoplasm | - | Acsl4 | -
EC:6.2.1.3 | Adenosine Triphosphate + Coenzyme A + Hexadecenoate (N-C16:1) + 14.3669 prot_D3Z4I4 -> Adenosine Monophosphate + Trans-Hexadec-2-Enoyl Coenzyme A + Diphosphate | cytoplasm | - | Acsl3 | -
EC:6.2.1.3 | Adenosine Triphosphate + Coenzyme A + Hexadecenoate (N-C16:1) + 8.96209 prot_Q2XU92 -> Adenosine Monophosphate + Trans-Hexadec-2-Enoyl Coenzyme A + Diphosphate | cytoplasm | - | Acsbg2 | -
EC:6.2.1.3 | Adenosine Triphosphate + Coenzyme A + Hexadecenoate (N-C16:1) + 5.5421 prot_O35488 -> Adenosine Monophosphate + Trans-Hexadec-2-Enoyl Coenzyme A + Diphosphate | cytoplasm | - | Slc27a2 | -
EC:6.2.1.3 | Adenosine Triphosphate + Coenzyme A + Hexadecenoate (N-C16:1) + 0.00151309 prot_A0A1B0GRS8 -> Adenosine Monophosphate + Trans-Hexadec-2-Enoyl Coenzyme A + Diphosphate | cytoplasm | - | Acsl1 | -
EC:6.2.1.3 | Adenosine Triphosphate + Coenzyme A + Hexadecenoate (N-C16:1) + 9.34967 prot_B1ARG5 -> Adenosine Monophosphate + Trans-Hexadec-2-Enoyl Coenzyme A + Diphosphate | cytoplasm | - | Acsl6 | -
EC:6.2.1.3 | Adenosine Triphosphate + Coenzyme A + Hexadecenoate (N-C16:1) + 2457.99 prot_A0A286YCF3 -> Adenosine Monophosphate + Trans-Hexadec-2-Enoyl Coenzyme A + Diphosphate | cytoplasm | - | Acsl5 | -
Fatty-acid-CoA thioesterase (hexadecenoate) | Water + Palmitoleyl Coenzyme A + 5.0782 prot_A0A1Y7VK62 -> Coenzyme A + Proton + Hexadecenoate (N-C16:1) | cytoplasm | - | Acot4 | -
Fatty-acid-CoA thioesterase (hexadecenoate) | Water + Palmitoleyl Coenzyme A + 1.00602 prot_A0A1Y7VMZ4 -> Coenzyme A + Proton + Hexadecenoate (N-C16:1) | cytoplasm | - | Acot3 | -
Fatty-acid-CoA thioesterase (hexadecenoate) | Water + Palmitoleyl Coenzyme A + 3.2537 prot_B2RTE4 -> Coenzyme A + Proton + Hexadecenoate (N-C16:1) | cytoplasm | - | Acot6 | -
Fatty-acid--CoA ligase | Adenosine Triphosphate + Coenzyme A + Dihomo-Gamma-Linolenate + 0.00151309 prot_A0A1B0GRS8 -> Adenosine Monophosphate + Dihomo-Gamma-Linolenyl Coenzyme A + Diphosphate | cytoplasm | - | Acsl1 | -
Palmitoyl Coenzyme A Hydrolase | Dihomo-Gamma-Linolenyl Coenzyme A + Water + 0.0101073 prot_G8DXH6 -> Coenzyme A + Dihomo-Gamma-Linolenate + Proton | cytoplasm | - | Acot7 | -
Palmitoyl Coenzyme A Hydrolase | Dihomo-Gamma-Linolenyl Coenzyme A + Water + 0.154952 prot_Q6P2K2 -> Coenzyme A + Dihomo-Gamma-Linolenate + Proton | cytoplasm | - | Acot2 | -
Palmitoyl Coenzyme A Hydrolase | Dihomo-Gamma-Linolenyl Coenzyme A + Water + 0.145091 prot_Q91X34 -> Coenzyme A + Dihomo-Gamma-Linolenate + Proton | cytoplasm | - | Baat | -
Palmitoyl Coenzyme A Hydrolase | Dihomo-Gamma-Linolenyl Coenzyme A + Water + 0.0567167 prot_A0A1Y7VK62 -> Coenzyme A + Dihomo-Gamma-Linolenate + Proton | cytoplasm | - | Acot4 | -
Palmitoyl Coenzyme A Hydrolase | Dihomo-Gamma-Linolenyl Coenzyme A + Water + 0.0973861 prot_A0A1Y7VMZ4 -> Coenzyme A + Dihomo-Gamma-Linolenate + Proton | cytoplasm | - | Acot3 | -
Palmitoyl Coenzyme A Hydrolase | Dihomo-Gamma-Linolenyl Coenzyme A + Water + 0.145987 prot_B2RTE4 -> Coenzyme A + Dihomo-Gamma-Linolenate + Proton | cytoplasm | - | Acot6 | -
RE3104 (reversible) | Dihomo-Gamma-Linolenyl Coenzyme A + Nicotinamide Adenine Dinucleotide Phosphate + 0.915963 prot_standard -> Trans-2-Cis,Cis,Cis-8,11,14-Eicosatetraenoyl Coenzyme A + Proton + Nicotinamide Adenine Dinucleotide Phosphate - Reduced | cytoplasm | - | - | -
RE3104 | Trans-2-Cis,Cis,Cis-8,11,14-Eicosatetraenoyl Coenzyme A + Proton + Nicotinamide Adenine Dinucleotide Phosphate - Reduced + 0.915963 prot_standard -> Dihomo-Gamma-Linolenyl Coenzyme A + Nicotinamide Adenine Dinucleotide Phosphate | cytoplasm | - | - | -
Fatty-acid--CoA ligase | Adenosine Triphosphate + Coenzyme A + (4Z,7Z,10Z,13Z,16Z)-Docosa-4,7,10,13,16-Pentaenoic Acid + 0.000796242 prot_A0A1B0GRS8 -> Adenosine Monophosphate + (4Z,7Z,10Z,13Z,16Z)-Docosapentaenoyl Coenzyme A + Diphosphate | cytoplasm | - | Acsl1 | -
Palmitoyl Coenzyme A Hydrolase | (4Z,7Z,10Z,13Z,16Z)-Docosapentaenoyl Coenzyme A + Water + 0.0101073 prot_G8DXH6 -> Coenzyme A + (4Z,7Z,10Z,13Z,16Z)-Docosa-4,7,10,13,16-Pentaenoic Acid + Proton | cytoplasm | - | Acot7 | -
Palmitoyl Coenzyme A Hydrolase | (4Z,7Z,10Z,13Z,16Z)-Docosapentaenoyl Coenzyme A + Water + 0.154952 prot_Q6P2K2 -> Coenzyme A + (4Z,7Z,10Z,13Z,16Z)-Docosa-4,7,10,13,16-Pentaenoic Acid + Proton | cytoplasm | - | Acot2 | -
Palmitoyl Coenzyme A Hydrolase | (4Z,7Z,10Z,13Z,16Z)-Docosapentaenoyl Coenzyme A + Water + 0.145091 prot_Q91X34 -> Coenzyme A + (4Z,7Z,10Z,13Z,16Z)-Docosa-4,7,10,13,16-Pentaenoic Acid + Proton | cytoplasm | - | Baat | -
Palmitoyl Coenzyme A Hydrolase | (4Z,7Z,10Z,13Z,16Z)-Docosapentaenoyl Coenzyme A + Water + 0.0567167 prot_A0A1Y7VK62 -> Coenzyme A + (4Z,7Z,10Z,13Z,16Z)-Docosa-4,7,10,13,16-Pentaenoic Acid + Proton | cytoplasm | - | Acot4 | -
Palmitoyl Coenzyme A Hydrolase | (4Z,7Z,10Z,13Z,16Z)-Docosapentaenoyl Coenzyme A + Water + 0.0973861 prot_A0A1Y7VMZ4 -> Coenzyme A + (4Z,7Z,10Z,13Z,16Z)-Docosa-4,7,10,13,16-Pentaenoic Acid + Proton | cytoplasm | - | Acot3 | -
Palmitoyl Coenzyme A Hydrolase | (4Z,7Z,10Z,13Z,16Z)-Docosapentaenoyl Coenzyme A + Water + 0.145987 prot_B2RTE4 -> Coenzyme A + (4Z,7Z,10Z,13Z,16Z)-Docosa-4,7,10,13,16-Pentaenoic Acid + Proton | cytoplasm | - | Acot6 | -
Fatty-acid--CoA ligase | Adenosine Triphosphate + Coenzyme A + 0.000636476 prot_A0A1B0GRS8 + 6Z,9Z,12Z,15Z,18Z,21Z-Tetracosahexaenoic Acid -> Adenosine Monophosphate + Diphosphate + Tetracosa-6,9,12,15,18,21-All-Cis-Hexaenoyl Coenzyme A | cytoplasm | - | Acsl1 | -
Palmitoyl Coenzyme A Hydrolase | Water + 0.0101073 prot_G8DXH6 + Tetracosa-6,9,12,15,18,21-All-Cis-Hexaenoyl Coenzyme A -> Coenzyme A + Proton + 6Z,9Z,12Z,15Z,18Z,21Z-Tetracosahexaenoic Acid | cytoplasm | - | Acot7 | -
Palmitoyl Coenzyme A Hydrolase | Water + 0.154952 prot_Q6P2K2 + Tetracosa-6,9,12,15,18,21-All-Cis-Hexaenoyl Coenzyme A -> Coenzyme A + Proton + 6Z,9Z,12Z,15Z,18Z,21Z-Tetracosahexaenoic Acid | cytoplasm | - | Acot2 | -
Palmitoyl Coenzyme A Hydrolase | Water + 0.145091 prot_Q91X34 + Tetracosa-6,9,12,15,18,21-All-Cis-Hexaenoyl Coenzyme A -> Coenzyme A + Proton + 6Z,9Z,12Z,15Z,18Z,21Z-Tetracosahexaenoic Acid | cytoplasm | - | Baat | -
Palmitoyl Coenzyme A Hydrolase | Water + 0.0567167 prot_A0A1Y7VK62 + Tetracosa-6,9,12,15,18,21-All-Cis-Hexaenoyl Coenzyme A -> Coenzyme A + Proton + 6Z,9Z,12Z,15Z,18Z,21Z-Tetracosahexaenoic Acid | cytoplasm | - | Acot4 | -
Palmitoyl Coenzyme A Hydrolase | Water + 0.0973861 prot_A0A1Y7VMZ4 + Tetracosa-6,9,12,15,18,21-All-Cis-Hexaenoyl Coenzyme A -> Coenzyme A + Proton + 6Z,9Z,12Z,15Z,18Z,21Z-Tetracosahexaenoic Acid | cytoplasm | - | Acot3 | -
Palmitoyl Coenzyme A Hydrolase | Water + 0.145987 prot_B2RTE4 + Tetracosa-6,9,12,15,18,21-All-Cis-Hexaenoyl Coenzyme A -> Coenzyme A + Proton + 6Z,9Z,12Z,15Z,18Z,21Z-Tetracosahexaenoic Acid | cytoplasm | - | Acot6 | -
Fatty Acid Beta Oxidation (C11Br->C9Br), Peroxisomal | Coenzyme A [peroxisome] + 3 Water [peroxisome] + Nicotinamide Adenine Dinucleotide [peroxisome] + Oxygen [peroxisome] + 0.00507068 prot_A0A0J9YVH1 [cytoplasm] + 0.0245315 prot_P51660 [cytoplasm] + 0.0135787 prot_Q8VCH0 [cytoplasm] + 0.00989228 prot_Q9R0Z4 [cytoplasm] + 2,6,10-Trimethyl Undecanoyl Coenzyme A [peroxisome] -> 4,8 Dimethylnonanoyl Coenzyme A [peroxisome] + 2 Hydrogen Peroxide [peroxisome] + Proton [peroxisome] + Nicotinamide Adenine Dinucleotide - Reduced [peroxisome] + Propanoyl Coenzyme A [peroxisome] | several | - | Acox3 and Ehhadh and Hsd17b4 and Acaa1b | -
Fatty Acid Beta Oxidation (C13Br->C11Br), Peroxisomal | Coenzyme A [peroxisome] + Water [peroxisome] + Nicotinamide Adenine Dinucleotide [peroxisome] + Oxygen [peroxisome] + 0.00507068 prot_A0A0J9YVH1 [cytoplasm] + 0.0245315 prot_P51660 [cytoplasm] + 0.0135787 prot_Q8VCH0 [cytoplasm] + 0.00989228 prot_Q9R0Z4 [cytoplasm] + 4,8,12-Trimethyl Tridecanoyl Coenzyme A [peroxisome] -> Acetyl Coenzyme A [peroxisome] + Hydrogen Peroxide [peroxisome] + Proton [peroxisome] + Nicotinamide Adenine Dinucleotide - Reduced [peroxisome] + 2,6,10-Trimethyl Undecanoyl Coenzyme A [peroxisome] | several | - | Acox3 and Ehhadh and Hsd17b4 and Acaa1b | -
Fatty acid activation(C15)x | Adenosine Triphosphate [peroxisome] + Coenzyme A [peroxisome] + Pristanic Acid [peroxisome] + 5.5421 prot_O35488 [cytoplasm] -> Adenosine Monophosphate [peroxisome] + Diphosphate [peroxisome] + Pristanoyl Coenzyme A [peroxisome] | several | - | Slc27a2 | -
Fatty Acid Beta Oxidation (C15Br->C13Br), Peroxisomal | Coenzyme A [peroxisome] + Water [peroxisome] + Nicotinamide Adenine Dinucleotide [peroxisome] + Oxygen [peroxisome] + Pristanoyl Coenzyme A [peroxisome] + 0.00507068 prot_A0A0J9YVH1 [cytoplasm] + 0.0245315 prot_P51660 [cytoplasm] + 0.0135787 prot_Q8VCH0 [cytoplasm] + 0.00989228 prot_Q9R0Z4 [cytoplasm] -> Hydrogen Peroxide [peroxisome] + Proton [peroxisome] + Nicotinamide Adenine Dinucleotide - Reduced [peroxisome] + Propanoyl Coenzyme A [peroxisome] + 4,8,12-Trimethyl Tridecanoyl Coenzyme A [peroxisome] | several | - | Acox3 and Ehhadh and Hsd17b4 and Acaa1b | -
Alpha-Methylacyl Coenzyme A Racemase (reversible) | Pristanoyl Coenzyme A [peroxisome] + 0.190221 prot_O09174 [cytoplasm] -> (2R)-Pristanoyl Coenzyme A [peroxisome] | several | - | Amacr | -
Alpha-Methylacyl Coenzyme A Racemase | (2R)-Pristanoyl Coenzyme A [peroxisome] + 0.190221 prot_O09174 [cytoplasm] -> Pristanoyl Coenzyme A [peroxisome] | several | - | Amacr | -
Peroxisomal lumped long chain fatty acid oxidation | 3 Coenzyme A [peroxisome] + 3 Water [peroxisome] + 3 Nicotinamide Adenine Dinucleotide [peroxisome] + 2 Oxygen [peroxisome] + Pristanoyl Coenzyme A [peroxisome] + 0.00507068 prot_A0A0J9YVH1 [cytoplasm] + 0.0245315 prot_P51660 [cytoplasm] + 0.0135787 prot_Q8VCH0 [cytoplasm] + 0.00989228 prot_Q9R0Z4 [cytoplasm] -> Acetyl Coenzyme A [peroxisome] + 4,8 Dimethylnonanoyl Coenzyme A [peroxisome] + 2 Hydrogen Peroxide [peroxisome] + 3 Proton [peroxisome] + 3 Nicotinamide Adenine Dinucleotide - Reduced [peroxisome] + 2 Propanoyl Coenzyme A [peroxisome] | several | - | Hsd17b4 and Acox3 and Acaa1b and Ehhadh | -
Peroxisomal acyl-CoA thioesterase | Water [peroxisome] + Pristanoyl Coenzyme A [peroxisome] + 0.154952 prot_Q6P2K2 [cytoplasm] -> Coenzyme A [peroxisome] + Proton [peroxisome] + Pristanic Acid [peroxisome] | several | - | Acot2 | -
Long-Chain-Fatty-Acid- Coenzyme A Ligase | Adenosine Triphosphate [peroxisome] + Coenzyme A [peroxisome] + Pristanic Acid [peroxisome] + 5.5421 prot_O35488 [cytoplasm] -> (2S)-Pristanoyl Coenzyme A [peroxisome] + Adenosine Monophosphate [peroxisome] + Diphosphate [peroxisome] | several | - | Slc27a2 | -
Alpha-Methylacyl Coenzyme A Racemase | (2S)-Pristanoyl Coenzyme A [peroxisome] + 0.190221 prot_O09174 [cytoplasm] -> (2R)-Pristanoyl Coenzyme A [peroxisome] | several | - | Amacr | -
Alpha-Methylacyl Coenzyme A Racemase (reversible) | (2R)-Pristanoyl Coenzyme A [peroxisome] + 0.190221 prot_O09174 [cytoplasm] -> (2S)-Pristanoyl Coenzyme A [peroxisome] | several | - | Amacr | -
Acyl Coenzyme A Oxidase | (2S)-Pristanoyl Coenzyme A [peroxisome] + Oxygen [peroxisome] + 1.31516 prot_A0A0J9YVH1 [cytoplasm] -> Trans-2,3-Dehydropristanoyl Coenzyme A [peroxisome] + Hydrogen Peroxide [peroxisome] | several | - | Acox3 | -
Enoyl Coenzyme A Hydratase | Trans-2,3-Dehydropristanoyl Coenzyme A [peroxisome] + Water [peroxisome] + 0.962794 prot_Q9R0Z4 [cytoplasm] -> 3(R)-Hydroxy-Pristanoyl Coenzyme A [peroxisome] | several | - | Ehhadh | -
Enoyl Coenzyme A Hydratase (reversible) | 3(R)-Hydroxy-Pristanoyl Coenzyme A [peroxisome] + 0.962794 prot_Q9R0Z4 [cytoplasm] -> Trans-2,3-Dehydropristanoyl Coenzyme A [peroxisome] + Water [peroxisome] | several | - | Ehhadh | -
3-Hydroxyacyl Coenzyme A Dehydrogenase | 3(R)-Hydroxy-Pristanoyl Coenzyme A [peroxisome] + Nicotinamide Adenine Dinucleotide [peroxisome] + 0.112645 prot_P51660 [cytoplasm] -> 3-Oxopristanoyl Coenzyme A [peroxisome] + Proton [peroxisome] + Nicotinamide Adenine Dinucleotide - Reduced [peroxisome] | several | - | Hsd17b4 | -
4, 8, 12-Trimethyltridecanoyl Coenzyme A:Propanoyl Coenzyme A C2-4, 8, 12-Trimethyltridecanoyltransferase | 3-Oxopristanoyl Coenzyme A [peroxisome] + Coenzyme A [peroxisome] + 0.0135787 prot_Q8VCH0 [cytoplasm] -> Propanoyl Coenzyme A [peroxisome] + 4,8,12-Trimethyl Tridecanoyl Coenzyme A [peroxisome] | several | - | Acaa1b | -
4, 8, 12-Trimethyltridecanoyl Coenzyme A:Propanoyl Coenzyme A C2-4, 8, 12-Trimethyltridecanoyltransferase | 3-Oxopristanoyl Coenzyme A [peroxisome] + Coenzyme A [peroxisome] + 11.1368 prot_Q6PER8 [cytoplasm] -> Propanoyl Coenzyme A [peroxisome] + 4,8,12-Trimethyl Tridecanoyl Coenzyme A [peroxisome] | several | - | Myo5b | -
3-Hydroxyacyl Coenzyme A Dehydrogenase (reversible) | 3-Oxopristanoyl Coenzyme A [peroxisome] + Proton [peroxisome] + Nicotinamide Adenine Dinucleotide - Reduced [peroxisome] + 0.112645 prot_P51660 [cytoplasm] -> 3(R)-Hydroxy-Pristanoyl Coenzyme A [peroxisome] + Nicotinamide Adenine Dinucleotide [peroxisome] | several | - | Hsd17b4 | -
3-Hydroxyacyl Coenzyme A Dehydrogenase | 3(R)-Hydroxy-Pristanoyl Coenzyme A [peroxisome] + Nicotinamide Adenine Dinucleotide [peroxisome] + 0.137958 prot_Q9R0Z4 [cytoplasm] -> 3-Oxopristanoyl Coenzyme A [peroxisome] + Proton [peroxisome] + Nicotinamide Adenine Dinucleotide - Reduced [peroxisome] | several | - | Ehhadh | -
3-Hydroxyacyl Coenzyme A Dehydrogenase (reversible) | 3-Oxopristanoyl Coenzyme A [peroxisome] + Proton [peroxisome] + Nicotinamide Adenine Dinucleotide - Reduced [peroxisome] + 0.134607 prot_Q9R0Z4 [cytoplasm] -> 3(R)-Hydroxy-Pristanoyl Coenzyme A [peroxisome] + Nicotinamide Adenine Dinucleotide [peroxisome] | several | - | Ehhadh | -
Acyl Coenzyme A Oxidase | (2S)-Pristanoyl Coenzyme A [peroxisome] + Oxygen [peroxisome] + 1.83782 prot_E9Q5T5 [cytoplasm] -> Trans-2,3-Dehydropristanoyl Coenzyme A [peroxisome] + Hydrogen Peroxide [peroxisome] | several | - | Acox2 | -
Acyl Coenzyme A Oxidase | (2S)-Pristanoyl Coenzyme A [peroxisome] + Oxygen [peroxisome] + 5.60607 prot_A2A848 [cytoplasm] -> Trans-2,3-Dehydropristanoyl Coenzyme A [peroxisome] + Hydrogen Peroxide [peroxisome] | several | - | Acox1 | -
Long-Chain-Fatty-Acid- Coenzyme A Ligase | Adenosine Triphosphate [peroxisome] + Coenzyme A [peroxisome] + Pristanic Acid [peroxisome] + 1.50764 prot_Q9QUJ7 [cytoplasm] -> (2S)-Pristanoyl Coenzyme A [peroxisome] + Adenosine Monophosphate [peroxisome] + Diphosphate [peroxisome] | several | - | Acsl4 | -
Long-Chain-Fatty-Acid- Coenzyme A Ligase | Adenosine Triphosphate [peroxisome] + Coenzyme A [peroxisome] + Pristanic Acid [peroxisome] + 14.3669 prot_D3Z4I4 [cytoplasm] -> (2S)-Pristanoyl Coenzyme A [peroxisome] + Adenosine Monophosphate [peroxisome] + Diphosphate [peroxisome] | several | - | Acsl3 | -
Long-Chain-Fatty-Acid- Coenzyme A Ligase | Adenosine Triphosphate [peroxisome] + Coenzyme A [peroxisome] + Pristanic Acid [peroxisome] + 0.00151309 prot_A0A1B0GRS8 [cytoplasm] -> (2S)-Pristanoyl Coenzyme A [peroxisome] + Adenosine Monophosphate [peroxisome] + Diphosphate [peroxisome] | several | - | Acsl1 | -
Long-Chain-Fatty-Acid- Coenzyme A Ligase | Adenosine Triphosphate [peroxisome] + Coenzyme A [peroxisome] + Pristanic Acid [peroxisome] + 2457.99 prot_A0A286YCF3 [cytoplasm] -> (2S)-Pristanoyl Coenzyme A [peroxisome] + Adenosine Monophosphate [peroxisome] + Diphosphate [peroxisome] | several | - | Acsl5 | -
Long-Chain-Fatty-Acid- Coenzyme A Ligase | Adenosine Triphosphate [peroxisome] + Coenzyme A [peroxisome] + Pristanic Acid [peroxisome] + 9.34967 prot_B1ARG5 [cytoplasm] -> (2S)-Pristanoyl Coenzyme A [peroxisome] + Adenosine Monophosphate [peroxisome] + Diphosphate [peroxisome] | several | - | Acsl6 | -
Long-Chain-Aldehyde Dehydrogenase (reversible) | 2 Proton [peroxisome] + Nicotinamide Adenine Dinucleotide - Reduced [peroxisome] + Pristanic Acid [peroxisome] + 0.915963 prot_standard [cytoplasm] -> Water [peroxisome] + Nicotinamide Adenine Dinucleotide [peroxisome] + Pristanal [peroxisome] | several | - | - | -
Long-Chain-Aldehyde Dehydrogenase | Water [peroxisome] + Nicotinamide Adenine Dinucleotide [peroxisome] + Pristanal [peroxisome] + 0.915963 prot_standard [cytoplasm] -> 2 Proton [peroxisome] + Nicotinamide Adenine Dinucleotide - Reduced [peroxisome] + Pristanic Acid [peroxisome] | several | - | - | -
RE3079X | Adenosine Triphosphate [peroxisome] + Coenzyme A [peroxisome] + Pristanic Acid [peroxisome] + 5.5421 prot_O35488 [cytoplasm] -> (2R)-Pristanoyl Coenzyme A [peroxisome] + Adenosine Monophosphate [peroxisome] + Diphosphate [peroxisome] | several | - | Slc27a2 | -
Fatty acid alpha oxidation(2-Hydroxyphytanoyl-CoA)(nadp)x | Water [peroxisome] + Nicotinamide Adenine Dinucleotide Phosphate [peroxisome] + 2-Hydroxyphytanoyl Coenzyme A [peroxisome] + 0.160726 prot_A0A2I3BRS0 [cytoplasm] + 0.758969 prot_B1ATI0 [cytoplasm] -> Formyl Coenzyme A [peroxisome] + 2 Proton [peroxisome] + Nicotinamide Adenine Dinucleotide Phosphate - Reduced [peroxisome] + Pristanic Acid [peroxisome] | several | - | Hacl1 and Aldh3a2 | -
Fatty acid alpha oxidation(2-Hydroxyphytanoyl-CoA)(nad)x | Water [peroxisome] + Nicotinamide Adenine Dinucleotide [peroxisome] + 2-Hydroxyphytanoyl Coenzyme A [peroxisome] + 0.160726 prot_A0A2I3BRS0 [cytoplasm] + 0.758969 prot_B1ATI0 [cytoplasm] -> Formyl Coenzyme A [peroxisome] + 2 Proton [peroxisome] + Nicotinamide Adenine Dinucleotide - Reduced [peroxisome] + Pristanic Acid [peroxisome] | several | - | Hacl1 and Aldh3a2 | -
Phyt fatty acid activation | Adenosine Triphosphate [peroxisome] + Coenzyme A [peroxisome] + Phytanate [peroxisome] + 5.5421 prot_O35488 [cytoplasm] -> Adenosine Monophosphate [peroxisome] + Phytanoyl Coenzyme A [peroxisome] + Diphosphate [peroxisome] | several | 6.2.1.24 | Slc27a2 | -
Phytanoyl-CoA dioxygenase, peroxisomal | 2-Oxoglutarate [peroxisome] + Oxygen [peroxisome] + Phytanoyl Coenzyme A [peroxisome] + 64114.2 prot_O35386 [cytoplasm] -> Carbon Dioxide [peroxisome] + 2-Hydroxyphytanoyl Coenzyme A [peroxisome] + Succinate [peroxisome] | several | 1.14.11.18 | Phyh | -
2-Hydroxyphytanoyl Coenzyme A Lyase | 2-Hydroxyphytanoyl Coenzyme A [peroxisome] + 0.160726 prot_A0A2I3BRS0 [cytoplasm] -> Formyl Coenzyme A [peroxisome] + Pristanal [peroxisome] | several | - | Hacl1 | -
Peroxisomal acyl-CoA thioesterase | Water [peroxisome] + Phytanoyl Coenzyme A [peroxisome] + 0.154952 prot_Q6P2K2 [cytoplasm] -> Coenzyme A [peroxisome] + Proton [peroxisome] + Phytanate [peroxisome] | several | - | Acot2 | -
Transport of Glutaryl Coenzyme A from Mitochondria into Cytosol | Glutaryl Coenzyme A [mitochondrion] + 0.00599241 prot_D3Z563 [cytoplasm] -> Glutaryl Coenzyme A [cytoplasm] | several | - | Dbi | -
Transport of Glutaryl Coenzyme A from Mitochondria into Cytosol (reversible) | Glutaryl Coenzyme A [cytoplasm] + 0.00599241 prot_D3Z563 [cytoplasm] -> Glutaryl Coenzyme A [mitochondrion] | several | - | Dbi | -
Alpha-Methylacyl Coenzyme A Racemase | 25(S)-Trihydroxycoprostanoyl Coenzyme A [mitochondrion] + 0.190221 prot_O09174 [cytoplasm] -> (25R)-3Alpha,7Alpha,12Alpha-Trihydroxy-5Beta-Cholestan-26-Oyl Coenzyme A [mitochondrion] | several | - | Amacr | -
Alpha-Methylacyl Coenzyme A Racemase (reversible) | (25R)-3Alpha,7Alpha,12Alpha-Trihydroxy-5Beta-Cholestan-26-Oyl Coenzyme A [mitochondrion] + 0.190221 prot_O09174 [cytoplasm] -> 25(S)-Trihydroxycoprostanoyl Coenzyme A [mitochondrion] | several | - | Amacr | -
Acyl Coenzyme A Oxidase | 25(S)-Trihydroxycoprostanoyl Coenzyme A [mitochondrion] + Oxygen [mitochondrion] + 5.60607 prot_A2A848 [cytoplasm] -> 3Alpha,7Alpha,12Alpha-Trihydroxy-5Beta-Cholest-24-Enoyl Coenzyme A [mitochondrion] + Hydrogen Peroxide [mitochondrion] | several | - | Acox1 | -
Alpha-Methylacyl Coenzyme A Racemase | 25(S)-Trihydroxycoprostanoyl Coenzyme A [peroxisome] + 0.190221 prot_O09174 [cytoplasm] -> (25R)-3Alpha,7Alpha,12Alpha-Trihydroxy-5Beta-Cholestan-26-Oyl Coenzyme A [peroxisome] | several | - | Amacr | -
Alpha-Methylacyl Coenzyme A Racemase (reversible) | (25R)-3Alpha,7Alpha,12Alpha-Trihydroxy-5Beta-Cholestan-26-Oyl Coenzyme A [peroxisome] + 0.190221 prot_O09174 [cytoplasm] -> 25(S)-Trihydroxycoprostanoyl Coenzyme A [peroxisome] | several | - | Amacr | -
Acyl Coenzyme A Oxidase | 25(S)-Trihydroxycoprostanoyl Coenzyme A [peroxisome] + Oxygen [peroxisome] + 1.31516 prot_A0A0J9YVH1 [cytoplasm] -> 3Alpha,7Alpha,12Alpha-Trihydroxy-5Beta-Cholest-24-Enoyl Coenzyme A [peroxisome] + Hydrogen Peroxide [peroxisome] | several | - | Acox3 | -
Acyl Coenzyme A Oxidase | 25(S)-Trihydroxycoprostanoyl Coenzyme A [peroxisome] + Oxygen [peroxisome] + 1.83782 prot_E9Q5T5 [cytoplasm] -> 3Alpha,7Alpha,12Alpha-Trihydroxy-5Beta-Cholest-24-Enoyl Coenzyme A [peroxisome] + Hydrogen Peroxide [peroxisome] | several | - | Acox2 | -
Acyl Coenzyme A Oxidase | 25(S)-Trihydroxycoprostanoyl Coenzyme A [peroxisome] + Oxygen [peroxisome] + 5.60607 prot_A2A848 [cytoplasm] -> 3Alpha,7Alpha,12Alpha-Trihydroxy-5Beta-Cholest-24-Enoyl Coenzyme A [peroxisome] + Hydrogen Peroxide [peroxisome] | several | - | Acox1 | -
Hydrolysis of Tetradecadienoyl Coenzyme A to Cis-5, 8-Tetradecadienoic Acid | Water + 0.915963 prot_standard + Tetradecadienoyl Coenzyme A -> Coenzyme A + Proton + Cia-5,8, Tetradecadienoic Acid | cytoplasm | - | - | -
(5-Glutamyl)-peptide:amino-acid 5-glutamyltransferase Arachidonic acid metabolism EC:2.3.2.2 | Water + Leukotriene C4 + 0.00155933 prot_A0A087WNR3 -> L-Glutamate + Leukotriene D4 | cytoplasm | 3.4.19.14 | Ggt5 | -
(5-Glutamyl)-peptide:amino-acid 5-glutamyltransferase Arachidonic acid metabolism EC:2.3.2.2 (reversible) | L-Glutamate + Leukotriene D4 + 0.00155933 prot_A0A087WNR3 -> Water + Leukotriene C4 | cytoplasm | 3.4.19.14 | Ggt5 | -
(5-Glutamyl)-peptide:amino-acid 5-glutamyltransferase Arachidonic acid metabolism EC:2.3.2.2 | Water + Leukotriene C4 + 0.0139438 prot_D3YVX1 -> L-Glutamate + Leukotriene D4 | cytoplasm | 3.4.19.14 | Ggt1 | -
(5-Glutamyl)-peptide:amino-acid 5-glutamyltransferase Arachidonic acid metabolism EC:2.3.2.2 (reversible) | L-Glutamate + Leukotriene D4 + 0.0120728 prot_D3YVX1 -> Water + Leukotriene C4 | cytoplasm | 3.4.19.14 | Ggt1 | -
(5-Glutamyl)-peptide:amino-acid 5-glutamyltransferase Arachidonic acid metabolism EC:2.3.2.2 | Water + Leukotriene C4 + 0.310606 prot_A2AQN2 -> L-Glutamate + Leukotriene D4 | cytoplasm | 3.4.19.14 | Ggt7 | -
(5-Glutamyl)-peptide:amino-acid 5-glutamyltransferase Arachidonic acid metabolism EC:2.3.2.2 (reversible) | L-Glutamate + Leukotriene D4 + 0.272829 prot_A2AQN2 -> Water + Leukotriene C4 | cytoplasm | 3.4.19.14 | Ggt7 | -
(5-Glutamyl)-peptide:amino-acid 5-glutamyltransferase Arachidonic acid metabolism EC:2.3.2.2 | Water + Leukotriene C4 + 0.0121466 prot_A7DTG9 -> L-Glutamate + Leukotriene D4 | cytoplasm | 3.4.19.14 | Ggt6 | -
(5-Glutamyl)-peptide:amino-acid 5-glutamyltransferase Arachidonic acid metabolism EC:2.3.2.2 (reversible) | L-Glutamate + Leukotriene D4 + 0.0105168 prot_A7DTG9 -> Water + Leukotriene C4 | cytoplasm | 3.4.19.14 | Ggt6 | -
(5-Glutamyl)-peptide:amino-acid 5-glutamyltransferase Arachidonic acid metabolism EC:2.3.2.2 | Water + Leukotriene C4 + 0.00155933 prot_A0A087WNR3 -> L-Glutamate + Leukotriene D4 | cytoplasm | 3.4.19.14 | Ggt5 | -
(5-Glutamyl)-peptide:amino-acid 5-glutamyltransferase Arachidonic acid metabolism EC:2.3.2.2 (reversible) | L-Glutamate + Leukotriene D4 + 0.00155933 prot_A0A087WNR3 -> Water + Leukotriene C4 | cytoplasm | 3.4.19.14 | Ggt5 | -
(5-Glutamyl)-peptide:amino-acid 5-glutamyltransferase Arachidonic acid metabolism EC:2.3.2.2 | Water + Leukotriene C4 + 0.0139438 prot_D3YVX1 -> L-Glutamate + Leukotriene D4 | cytoplasm | 3.4.19.14 | Ggt1 | -
(5-Glutamyl)-peptide:amino-acid 5-glutamyltransferase Arachidonic acid metabolism EC:2.3.2.2 (reversible) | L-Glutamate + Leukotriene D4 + 0.0120728 prot_D3YVX1 -> Water + Leukotriene C4 | cytoplasm | 3.4.19.14 | Ggt1 | -
(5-Glutamyl)-peptide:amino-acid 5-glutamyltransferase Arachidonic acid metabolism EC:2.3.2.2 | Water + Leukotriene C4 + 0.310606 prot_A2AQN2 -> L-Glutamate + Leukotriene D4 | cytoplasm | 3.4.19.14 | Ggt7 | -
(5-Glutamyl)-peptide:amino-acid 5-glutamyltransferase Arachidonic acid metabolism EC:2.3.2.2 (reversible) | L-Glutamate + Leukotriene D4 + 0.272829 prot_A2AQN2 -> Water + Leukotriene C4 | cytoplasm | 3.4.19.14 | Ggt7 | -
(5-Glutamyl)-peptide:amino-acid 5-glutamyltransferase Arachidonic acid metabolism EC:2.3.2.2 | Water + Leukotriene C4 + 0.0101346 prot_A7DTG9 + 0.0139438 prot_D3YVX1 -> L-Glutamate + Leukotriene D4 | cytoplasm | 3.4.19.14 | Ggt6 and Ggt1 | -
(5-Glutamyl)-peptide:amino-acid 5-glutamyltransferase Arachidonic acid metabolism EC:2.3.2.2 (reversible) | L-Glutamate + Leukotriene D4 + 0.00877476 prot_A7DTG9 + 0.0120728 prot_D3YVX1 -> Water + Leukotriene C4 | cytoplasm | 3.4.19.14 | Ggt6 and Ggt1 | -
Boundary reactions, extracellular, leaves the system: Decanoate (N-C10:0); Cis,Cis-11,14-Eicosadienoic Acid.
Boundary reactions, cytoplasm, closed by default: Decenoyl Coenzyme A; Octenoyl Coenzyme A; Trans-Dodec-2-Enoyl Coenzyme A; Decadienoyl Coenzyme A; Octadecenoyl Coenzyme A; Tetradecadienoyl Coenzyme A; Tetradecenoyl Coenzyme A.